glyoxylate cycle in Eubacterium limosum
Subsystem of Generated by homology with MetaCyc database (JunGeng/Microbiota-D3), a genome-scale metabolic model of Eubacterium limosum. It holds 3 reactions and 2 genes.

1. citrate synthase, EC 2.3.3.16, 2.3.3.1
   acetyl-CoA + oxaloacetate + H2O -> citrate + coenzyme A + H+  (system)
   Genes: B2M23_RS17955 [WP_013380547.1]

2. citrate hydro-lyase;citrate dehydratase;citrate hydro-lyase (cis-aconitate-forming);aconitase;aconitate hydratase;Cytoplasmic aconitate hydratase
   citrate <-> cis-aconitate + H2O  (system)
   Genes: B2M23_RS07185 [WP_038353074.1]

3. D-threo-isocitrate hydro-lyase (cis-aconitate-forming);aconitate hydratase;aconitase
   cis-aconitate + H2O <-> D-threo-isocitrate  (system)
   Genes: B2M23_RS07185 [WP_038353074.1]

Genes: B2M23_RS17955, B2M23_RS07185